EMBL GEMs Dialister succinatiphilus YIT 11850: Alanine and Aspartate Metabolism
Organism: Dialister succinatiphilus YIT 11850
7 reactions and 8 genes.
The model file names no subsystems; reactions are grouped by the subsystem or pathway that their identifiers have in BiGG, VMH, KEGG or MetaCyc, so a group may be only a fragment of its pathway.

reaction | equation | compartment | EC | gene rule | PMID
Alanine racemase | L-Alanine <=> D-Alanine | cytosol | 5.1.1.1 | WP_008860107.1 | -
L-alanine transaminase | 2-Oxoglutarate + L-Alanine <=> L-Glutamate + Pyruvate | cytosol | 2.6.1.2 | WP_008859212.1 or WP_040380353.1 | -
Aspartate transaminase | 2-Oxoglutarate + L-Aspartate <=> L-Glutamate + Oxaloacetate | cytosol | 2.6.1.1 | WP_008859195.1 or WP_008859870.1 or WP_008859958.1 or WP_040380353.1 | -
L-asparaginase | L-Asparagine + H2O => L-Aspartate + Ammonium | periplasm | 3.5.1.38 | WP_008860292.1 | -
L-asparaginase | L-Asparagine + H2O => L-Aspartate + Ammonium | cytosol | 3.5.1.38 | WP_008860292.1 | -
Asparagine synthetase | L-Aspartate + ATP + Ammonium => AMP + L-Asparagine + H+ + Diphosphate | cytosol | 6.3.1.1 | - | -
L-aspartase | L-Aspartate => Fumarate + Ammonium | cytosol | 4.3.1.1 | WP_008859707.1 | -

Genes: WP_008860107.1, WP_008859212.1, WP_040380353.1, WP_008860292.1, WP_008859707.1, WP_008859195.1, WP_008859870.1, WP_008859958.1